One subsystem of AGORA2 Staphylococcus capitis QN1, a genome-scale metabolic model of Staphylococcus capitis QN1, version 2.01: 161 reactions and 23 genes (part 1 of 2).

- 14-methyl-hexa-decanoyl-ACP + CoA <=> acyl carrier protein + fa12coa,Anteiso-C17:0 CoA Anteisoheptadecanoyl-CoA in the cytosol. 14-methyl-hexa-decanoyl-ACP[acyl-carrier-protein] transferase (EC 2.3.1.180), encoded by g.25284.CDS.2274.
- 2-methylbutanoyl-CoA(4-) + acyl carrier protein <=> 2-methylbutanoyl-ACP,2-methylbutyryl-ACP + CoA in the cytosol. 2-methylbutanoyl-CoA[acyl-carrier-protein] transferase (EC 2.3.1.180), encoded by g.25284.CDS.2274.
- 12-methyl-tetra-decanoyl-ACP + CoA <=> acyl carrier protein + fa4coa,Anteiso-C15:0 CoA Anteisopentadecanoyl-CoA in the cytosol. 12-methyl-tetra-decanoyl-ACP[acyl-carrier-protein] transferase (EC 2.3.1.180), encoded by g.25284.CDS.2274.
- acyl carrier protein + isobutyryl-CoA(4-) <=> 2-methylpropionyl-ACP,isobutyryl-ACP + CoA in the cytosol. 2-methylpropionyl-CoA[acyl-carrier-protein] transferase (EC 2.3.1.180), encoded by g.25284.CDS.2274.
- 14-methyl-pentadecanoyl-ACP + CoA <=> acyl carrier protein + fa6coa,Iso-C16:0 CoA Isohexadecanoyl-CoA in the cytosol. 14-methyl-pentadecanoyl-ACP[acyl-carrier-protein] transferase (EC 2.3.1.180), encoded by g.25284.CDS.2274.
- 15-methyl-hexa-decanoyl-ACP + CoA <=> acyl carrier protein + fa11coa, Iso-C17:0 CoA Isoheptadecanoyl-CoA in the cytosol. 15-methyl-hexa-decanoyl-ACP[acyl-carrier-protein] transferase (EC 2.3.1.180), encoded by g.25284.CDS.2274.
- 13-methyl-tetra-decanoyl-ACP + CoA <=> acyl carrier protein + fa3coa,Iso-C15:0 CoA Isopentadecanoyl-CoA in the cytosol. 13-methyl-tetra-decanoyl-ACP[acyl-carrier-protein] transferase (EC 2.3.1.180), encoded by g.25284.CDS.2274.
- 12-methyl-tridecanoyl-ACP + CoA <=> acyl carrier protein + fa1coa,Iso-C14:0 CoA Isotetradecanoyl-CoA in the cytosol. 12-methyl-tridecanoyl-ACP[acyl-carrier-protein] transferase (EC 2.3.1.180), encoded by g.25284.CDS.2274.
- acyl carrier protein + Isovaleryl-CoA <=> 3-methylbutanoyl-ACP,isovaleryl-ACP + CoA in the cytosol. 3-methylbutanoyl-CoA[acyl-carrier-protein] transferase (EC 2.3.1.180), encoded by g.25284.CDS.2274.
- CoA + Palmitoyl-ACP (n-C16:0ACP) <=> acyl carrier protein + Palmitoyl-CoA (n-C16:0CoA) in the cytosol. hexadecanoyl-ACP[acyl-carrier-protein] transferase (EC 2.3.1.180), encoded by g.25284.CDS.2274.
- CoA + Octadecanoyl-ACP (n-C18:0ACP) <=> acyl carrier protein + Stearoyl-CoA (n-C18:0CoA) in the cytosol. stearyl-ACP[acyl-carrier-protein] transferase (EC 2.3.1.180), encoded by g.25284.CDS.2274.
- CoA + Myristoyl-ACP (n-C14:0ACP) <=> acyl carrier protein + Tetradecanoyl-CoA (n-C14:0CoA) in the cytosol. tetradecanoyl-ACP[acyl-carrier-protein] transferase (EC 2.3.1.180), encoded by g.25284.CDS.2274.
- 1-tetradecanoyl-sn-glycerol 3-phosphate + Tetradecanoyl-CoA (n-C14:0CoA) => CoA + 1,2-ditetradecanoyl-sn-glycerol 3-phosphate in the cytosol. myristoyl-1-acylglycerol-3-phosphate O-acyltransferase (EC 2.3.1.51), encoded by g.25284.CDS.558.
- CTP + H+ + 1,2-ditetradecanoyl-sn-glycerol 3-phosphate => CDP-1,2-ditetradecanoylglycerol + Diphosphate in the cytosol. CDP-diacylglycerol synthetase (n-C14:0) (EC 2.7.7.41), encoded by g.25284.CDS.667.
- CDP-1,2-ditetradecanoylglycerol + Glycerol 3-phosphate => CMP + H+ + Phosphatidylglycerophosphate (ditetradecanoyl, n-C14:0) in the cytosol. Phosphatidylglycerol synthase (n-C14:0) (EC 2.7.8.5), encoded by g.25284.CDS.682.
- 1-octadecanoyl-sn-glycerol 3-phosphate + Stearoyl-CoA (n-C18:0CoA) => CoA + 1,2-dioctadecanoyl-sn-glycerol 3-phosphate in the cytosol. stearoyl-1-acylglycerol-3-phosphate O-acyltransferase (EC 2.3.1.51), encoded by g.25284.CDS.558.
- CTP + H+ + 1,2-dioctadecanoyl-sn-glycerol 3-phosphate => CDP-1,2-dioctadecanoylglycerol + Diphosphate in the cytosol. CDP-diacylglycerol synthetase (n-C18:0) (EC 2.7.7.41), encoded by g.25284.CDS.667.
- CDP-1,2-dioctadecanoylglycerol + Glycerol 3-phosphate => CMP + H+ + Phosphatidylglycerophosphate (dioctadecanoyl, n-C18:0) in the cytosol. Phosphatidylglycerol synthase (n-C18:0) (EC 2.7.8.5), encoded by g.25284.CDS.682.
- H2O + Phosphatidylglycerophosphate (dioctadecanoyl, n-C18:0) => Phosphatidylglycerol (dioctadecanoyl, n-C18:0) + phosphate in the cytosol. phosphatidylglycerol phosphate phosphatase (n-C18:0) (EC 3.1.3.27), no gene assigned.
- 2 Phosphatidylglycerol (dioctadecanoyl, n-C18:0) <=> cardiolipin (tetraoctadecanoyl, n-C18:0) + Glycerol in the cytosol. stearoyl-cardiolipin synthase (EC 2.7.8.-), encoded by g.25284.CDS.627 or g.25284.CDS.1369.
- 2 Phosphatidylglycerol (ditetradecanoyl, n-C14:0) <=> cardiolipin (tetratetradecanoyl, n-C14:0) + Glycerol in the cytosol. myristoyl-cardiolipin synthase (EC 2.7.8.-), encoded by g.25284.CDS.627 or g.25284.CDS.1369.
- 2 Phosphatidylglycerol (dihexadecanoyl, n-C16:0) <=> cardiolipin (tetrahexadecanoyl, n-C16:0) + Glycerol in the cytosol. palmitoyl-cardiolipin synthase (EC 2.7.8.-), encoded by g.25284.CDS.627 or g.25284.CDS.1369.
- 2 Phosphatidylglycerol (12-methyl-tetradecanoyl, anteiso-C15) <=> cardiolipin (12-methyl-tetradecanoyl, anteiso-C15) + Glycerol in the cytosol. anteisopentadecanoyl-cardiolipin synthase (EC 2.7.8.-), encoded by g.25284.CDS.627 or g.25284.CDS.1369.
- 2 Phosphatidylglycerol (14-methyl-hexadecanoyl, anteiso-C17) <=> cardiolipin (14-methyl-hexadecanoyl, anteiso-C17) + Glycerol in the cytosol. anteisoheptadecanoyl-cardiolipin synthase (EC 2.7.8.-), encoded by g.25284.CDS.627 or g.25284.CDS.1369.
- 2 Phosphatidylglycerol (12-methyltridecanoyl, iso-C14) <=> cardiolipin (12-methyl-tridecanoyl, iso-C14) + Glycerol in the cytosol. isotetradecanoyl-cardiolipin synthase (EC 2.7.8.-), encoded by g.25284.CDS.627 or g.25284.CDS.1369.
- 2 Phosphatidylglycerol (13-methyltetradecanoyl, iso-C15) <=> cardiolipin (13-methyl-tetradecanoyl, iso-C15) + Glycerol in the cytosol. isopentadecanoyl-cardiolipin synthase (EC 2.7.8.-), encoded by g.25284.CDS.1369 or g.25284.CDS.627.
- 2 Phosphatidylglycerol (14-methylpentadecanoyl, iso-C16) <=> cardiolipin (14-methyl-pentadecanoyl, iso-C16) + Glycerol in the cytosol. isohexadecanoyl-cardiolipin synthase (EC 2.7.8.-), encoded by g.25284.CDS.1369 or g.25284.CDS.627.
- 2 Phosphatidylglycerol (15-methyl-hexadecanoyl, iso-C17) <=> cardiolipin (15-methyl-hexadecanoyl, iso-C17) + Glycerol in the cytosol. isoheptadecanoyl-cardiolipin synthase (EC 2.7.8.-), encoded by g.25284.CDS.627 or g.25284.CDS.1369.
- ATP + Glycerol => ADP + Glycerol 3-phosphate + H+ in the cytosol. Glycerol Kinase (EC 2.7.1.30), encoded by g.25284.CDS.422.
- Dodecanoyl-ACP (n-C12:0ACP) + Glycerol 3-phosphate => 1-acyl-sn-glycerol 3-phosphate(2-) + acyl carrier protein in the cytosol. glycerol-3-phosphate acyltransferase (C12:0) (EC 2.3.1.15), encoded by (g.25284.CDS.2068) and (g.25284.CDS.508).
- 1-acyl-sn-glycerol 3-phosphate(2-) + Dodecanoyl-ACP (n-C12:0ACP) => acyl carrier protein + 1,2-didodecanoyl-sn-glycerol 3-phosphate in the cytosol. 1-tetradecanoyl-sn-glycerol 3-phosphate O-acyltransferase (n-C12:0) (EC 2.3.1.51), encoded by g.25284.CDS.558.
- CTP + H+ + 1,2-didodecanoyl-sn-glycerol 3-phosphate => CDP-1,2-didodecanoylglycerol + Diphosphate in the cytosol. CDP-diacylglycerol synthetase (n-C12:0) (EC 2.7.7.41), encoded by g.25284.CDS.667.
- CDP-1,2-didodecanoylglycerol + Glycerol 3-phosphate => CMP + H+ + Phosphatidylglycerophosphate (didodecanoyl, n-C12:0) in the cytosol. Phosphatidylglycerol synthase (n-C12:0) (EC 2.7.8.5), encoded by g.25284.CDS.682.
- 1-acyl-sn-glycerol 3-phosphate(2-) + H2O => laurate + Glycerol 3-phosphate + H+ in the cytosol. Lysophospholipase L1 (2-acylglycerophosphotidate, n-C12:0) (EC 3.1.1.5), encoded by g.25284.CDS.770 or g.25284.CDS.608.
- Glycerol 3-phosphate + Myristoyl-ACP (n-C14:0ACP) => 1-tetradecanoyl-sn-glycerol 3-phosphate + acyl carrier protein in the cytosol. glycerol-3-phosphate acyltransferase (C14:0) (EC 2.3.1.15), encoded by (g.25284.CDS.508) and (g.25284.CDS.2068).
- 1-tetradecanoyl-sn-glycerol 3-phosphate + Myristoyl-ACP (n-C14:0ACP) => acyl carrier protein + 1,2-ditetradecanoyl-sn-glycerol 3-phosphate in the cytosol. 1-tetradecanoyl-sn-glycerol 3-phosphate O-acyltransferase (n-C14:0) (EC 2.3.1.51), encoded by g.25284.CDS.558.
- 1-tetradecanoyl-sn-glycerol 3-phosphate + H2O => Glycerol 3-phosphate + H+ + tetradecanoate (n-C14:0) in the cytosol. Lysophospholipase L1 (2-acylglycerophosphotidate, n-C14:0) (EC 3.1.1.5), encoded by g.25284.CDS.608 or g.25284.CDS.770.
- Glycerol 3-phosphate + cis-tetradec-7-enoyl-[acyl-carrier protein] (n-C14:1) => 1-tetradec-7-enoyl-sn-glycerol 3-phosphate + acyl carrier protein in the cytosol. glycerol-3-phosphate acyltransferase (C14:1) (EC 2.3.1.15), encoded by (g.25284.CDS.2068) and (g.25284.CDS.508).
- 1-tetradec-7-enoyl-sn-glycerol 3-phosphate + cis-tetradec-7-enoyl-[acyl-carrier protein] (n-C14:1) => acyl carrier protein + 1,2-ditetradec-7-enoyl-sn-glycerol 3-phosphate in the cytosol. 1-tetradec-7-enoyl-sn-glycerol 3-phosphate O-acyltransferase (n-C14:1) (EC 2.3.1.51), encoded by g.25284.CDS.558.
- CTP + H+ + 1,2-ditetradec-7-enoyl-sn-glycerol 3-phosphate => CDP-1,2-ditetradec-7-enoylglycerol + Diphosphate in the cytosol. CDP-diacylglycerol synthetase (n-C14:1) (EC 2.7.7.41), encoded by g.25284.CDS.667.
- CDP-1,2-ditetradec-7-enoylglycerol + Glycerol 3-phosphate => CMP + H+ + Phosphatidylglycerophosphate (ditetradec-7-enoyl, n-C14:1) in the cytosol. Phosphatidylglycerol synthase (n-C14:1) (EC 2.7.8.5), encoded by g.25284.CDS.682.
- 1-tetradec-7-enoyl-sn-glycerol 3-phosphate + H2O => Glycerol 3-phosphate + H+ + tetradecenoate (n-C14:1) in the cytosol. Lysophospholipase L1 (2-acylglycerophosphotidate, n-C14:1) (EC 3.1.1.5), encoded by g.25284.CDS.608 or g.25284.CDS.770.
- Glycerol 3-phosphate + Palmitoyl-ACP (n-C16:0ACP) => 1-hexadecanoyl-sn-glycerol 3-phosphate + acyl carrier protein in the cytosol. glycerol-3-phosphate acyltransferase (C16:0) (EC 2.3.1.15), encoded by (g.25284.CDS.508) and (g.25284.CDS.2068).
- 1-hexadecanoyl-sn-glycerol 3-phosphate + Palmitoyl-CoA (n-C16:0CoA) => CoA + 1,2-dihexadecanoyl-sn-glycerol 3-phosphate in the cytosol. palmitoyl-1-acylglycerol-3-phosphate O-acyltransferase (EC 2.3.1.51), encoded by g.25284.CDS.558.
- CTP + H+ + 1,2-dihexadecanoyl-sn-glycerol 3-phosphate => CDP-1,2-dihexadecanoylglycerol + Diphosphate in the cytosol. CDP-diacylglycerol synthetase (n-C16:0) (EC 2.7.7.41), encoded by g.25284.CDS.667.
- CDP-1,2-dihexadecanoylglycerol + Glycerol 3-phosphate => CMP + H+ + Phosphatidylglycerophosphate (dihexadecanoyl, n-C16:0) in the cytosol. Phosphatidylglycerol synthase (n-C16:0) (EC 2.7.8.5), encoded by g.25284.CDS.682.
- 1-hexadecanoyl-sn-glycerol 3-phosphate + Palmitoyl-ACP (n-C16:0ACP) => acyl carrier protein + 1,2-dihexadecanoyl-sn-glycerol 3-phosphate in the cytosol. 1-hexadecanoyl-sn-glycerol 3-phosphate O-acyltransferase (n-C16:0) (EC 2.3.1.51), encoded by g.25284.CDS.558.
- 1-hexadecanoyl-sn-glycerol 3-phosphate + H2O => Glycerol 3-phosphate + H+ + Hexadecanoate (n-C16:0) in the cytosol. Lysophospholipase L1 (2-acylglycerophosphotidate, n-C16:0) (EC 3.1.1.5), encoded by g.25284.CDS.770 or g.25284.CDS.608.
- Glycerol 3-phosphate + cis-hexadec-9-enoyl-[acyl-carrier protein] (n-C16:1) => 1-hexadec-9-enoyl-sn-glycerol 3-phosphate + acyl carrier protein in the cytosol. glycerol-3-phosphate acyltransferase (C16:1) (EC 2.3.1.15), encoded by (g.25284.CDS.2068) and (g.25284.CDS.508).
- 1-hexadec-9-enoyl-sn-glycerol 3-phosphate + cis-hexadec-9-enoyl-[acyl-carrier protein] (n-C16:1) => acyl carrier protein + 1,2-dihexadec-9-enoyl-sn-glycerol 3-phosphate in the cytosol. 1-hexadec-7-enoyl-sn-glycerol 3-phosphate O-acyltransferase (n-C16:1) (EC 2.3.1.51), encoded by g.25284.CDS.558.
- CTP + H+ + 1,2-dihexadec-9-enoyl-sn-glycerol 3-phosphate => CDP-1,2-dihexadec-9-enoylglycerol + Diphosphate in the cytosol. CDP-diacylglycerol synthetase (n-C16:1) (EC 2.7.7.41), encoded by g.25284.CDS.667.
- CDP-1,2-dihexadec-9-enoylglycerol + Glycerol 3-phosphate => CMP + H+ + Phosphatidylglycerophosphate (dihexadec-9-enoyl, n-C16:1) in the cytosol. Phosphatidylglycerol synthase (n-C16:1) (EC 2.7.8.5), encoded by g.25284.CDS.682.
- 1-hexadec-9-enoyl-sn-glycerol 3-phosphate + H2O => Glycerol 3-phosphate + H+ + Hexadecenoate (n-C16:1) in the cytosol. Lysophospholipase L1 (2-acylglycerophosphotidate, n-C16:1) (EC 3.1.1.5), encoded by g.25284.CDS.608 or g.25284.CDS.770.
- Glycerol 3-phosphate + Octadecanoyl-ACP (n-C18:0ACP) => 1-octadecanoyl-sn-glycerol 3-phosphate + acyl carrier protein in the cytosol. glycerol-3-phosphate acyltransferase (C18:0) (EC 2.3.1.15), encoded by (g.25284.CDS.508) and (g.25284.CDS.2068).
- 1-octadecanoyl-sn-glycerol 3-phosphate + Octadecanoyl-ACP (n-C18:0ACP) => acyl carrier protein + 1,2-dioctadecanoyl-sn-glycerol 3-phosphate in the cytosol. 1-octadecanoyl-sn-glycerol 3-phosphate O-acyltransferase (n-C18:0) (EC 2.3.1.51), encoded by g.25284.CDS.558.
- 1-octadecanoyl-sn-glycerol 3-phosphate + H2O => Glycerol 3-phosphate + H+ + octadecanoate (n-C18:0) in the cytosol. Lysophospholipase L1 (2-acylglycerophosphotidate, n-C18:0) (EC 3.1.1.5), encoded by g.25284.CDS.608 or g.25284.CDS.770.
- Glycerol 3-phosphate + cis-octadec-11-enoyl-[acyl-carrier protein] (n-C18:1) => 1-octadec-11-enoyl-sn-glycerol 3-phosphate + acyl carrier protein in the cytosol. glycerol-3-phosphate acyltransferase (C18:1) (EC 2.3.1.15), encoded by (g.25284.CDS.508) and (g.25284.CDS.2068).
- 1-octadec-11-enoyl-sn-glycerol 3-phosphate + cis-octadec-11-enoyl-[acyl-carrier protein] (n-C18:1) => acyl carrier protein + 1,2-dioctadec-11-enoyl-sn-glycerol 3-phosphate in the cytosol. 1-octadec-7-enoyl-sn-glycerol 3-phosphate O-acyltransferase (n-C18:1) (EC 2.3.1.51), encoded by g.25284.CDS.558.
- CTP + H+ + 1,2-dioctadec-11-enoyl-sn-glycerol 3-phosphate => CDP-1,2-dioctadec-11-enoylglycerol + Diphosphate in the cytosol. CDP-diacylglycerol synthetase (n-C18:1) (EC 2.7.7.41), encoded by g.25284.CDS.667.
- CDP-1,2-dioctadec-11-enoylglycerol + Glycerol 3-phosphate => CMP + H+ + Phosphatidylglycerophosphate (dioctadec-11-enoyl, n-C18:1) in the cytosol. Phosphatidylglycerol synthase (n-C18:1) (EC 2.7.8.5), encoded by g.25284.CDS.682.
- 1-octadec-11-enoyl-sn-glycerol 3-phosphate + H2O => Glycerol 3-phosphate + H+ + octadecenoate (n-C18:1) in the cytosol. Lysophospholipase L1 (2-acylglycerophosphotidate, n-C18:1) (EC 3.1.1.5), encoded by g.25284.CDS.770 or g.25284.CDS.608.
- fa4coa,Anteiso-C15:0 CoA Anteisopentadecanoyl-CoA + Glycerol 3-phosphate + H+ => 1-anteisopentadecanoyl-sn-glycerol 3-phosphate (12-methyl-tetradecanoyl, anteiso-C15) + CoA in the cytosol. anteisopentadecanoyl-glycerol-3-phosphate O-acyltransferase (EC 2.3.1.15), encoded by (g.25284.CDS.508) and (g.25284.CDS.2068).
- 1-anteisopentadecanoyl-sn-glycerol 3-phosphate (12-methyl-tetradecanoyl, anteiso-C15) + fa4coa,Anteiso-C15:0 CoA Anteisopentadecanoyl-CoA => CoA + H+ + 1,2-dianteisopentadecanoyl-sn-glycerol 3-phosphate (12-methyl-tetradecanoyl, anteiso-C15) in the cytosol. anteisopentadecanoyl-1-acylglycerol-3-phosphate O-acyltransferase (EC 2.3.1.51), encoded by g.25284.CDS.558.
- CTP + H+ + 1,2-dianteisopentadecanoyl-sn-glycerol 3-phosphate (12-methyl-tetradecanoyl, anteiso-C15) => CDP-1,2-dianteisopentadecanoylglycerol (12-methyl-tetradecanoyl, anteiso-C15) + Diphosphate in the cytosol. anteisopentadecanoyl-phosphatidate cytidylyltransferase (EC 2.7.7.41), encoded by g.25284.CDS.667.
- CDP-1,2-dianteisopentadecanoylglycerol (12-methyl-tetradecanoyl, anteiso-C15) + Glycerol 3-phosphate => CMP + H+ + Phosphatidylglycerophosphate (12-methyl-tetradecanoyl, anteiso-C15) in the cytosol. anteisopentadecanoyl-CDPdiacylglycerolsn-glycerol-3-phosphate 3-phosphatidyltransferase (EC 2.7.8.5), encoded by g.25284.CDS.682.
- fa12coa,Anteiso-C17:0 CoA Anteisoheptadecanoyl-CoA + Glycerol 3-phosphate => 1-anteisoheptadecanoyl-sn-glycerol 3-phosphate (14-methyl-hexadecanoyl, anteiso-C17) + CoA in the cytosol. anteisoheptadecanoyl-glycerol-3-phosphate O-acyltransferase (EC 2.3.1.15), encoded by (g.25284.CDS.508) and (g.25284.CDS.2068).
- 1-anteisoheptadecanoyl-sn-glycerol 3-phosphate (14-methyl-hexadecanoyl, anteiso-C17) + fa12coa,Anteiso-C17:0 CoA Anteisoheptadecanoyl-CoA => CoA + 1,2-dianteisoheptadecanoyl-sn-glycerol 3-phosphate (14-methyl-hexadecanoyl, anteiso-C17) in the cytosol. anteisoheptadecanoyl-1-acylglycerol-3-phosphate O-acyltransferase (EC 2.3.1.51), encoded by g.25284.CDS.558.
- CTP + H+ + 1,2-dianteisoheptadecanoyl-sn-glycerol 3-phosphate (14-methyl-hexadecanoyl, anteiso-C17) => CDP-1,2-dianteisoheptadecanoylglycerol (14-methyl-hexadecanoyl, anteiso-C17) + Diphosphate in the cytosol. anteisoheptadecanoyl-phosphatidate cytidylyltransferase (EC 2.7.7.41), encoded by g.25284.CDS.667.
- CDP-1,2-dianteisoheptadecanoylglycerol (14-methyl-hexadecanoyl, anteiso-C17) + Glycerol 3-phosphate => CMP + H+ + Phosphatidylglycerophosphate (14-methyl-hexadecanoyl, anteiso-C17) in the cytosol. anteisoheptadecanoyl-CDPdiacylglycerolsn-glycerol-3-phosphate 3-phosphatidyltransferase (EC 2.7.8.5), encoded by g.25284.CDS.682.
- H2O + Phosphatidylglycerophosphate (14-methyl-hexadecanoyl, anteiso-C17) => Phosphatidylglycerol (14-methyl-hexadecanoyl, anteiso-C17) + phosphate in the cytosol. anteisoheptadecanoyl-Phosphatidylglycerophosphate phosphohydrolase (EC 3.1.3.27), no gene assigned.
- CDP-1,2-dianteisoheptadecanoylglycerol (14-methyl-hexadecanoyl, anteiso-C17) + L-serine => CMP + H+ + Phosphatidylserine (14-methyl-hexadecanoyl, anteiso-C17) in the cytosol. anteisoheptadecanoyl-CDPdiacylglycerol-serine O-phosphatidyltransferase (EC 2.7.8.8), no gene assigned.
- H+ + Phosphatidylserine (14-methyl-hexadecanoyl, anteiso-C17) => CO2 + Phosphatidylethanolamine (14-methyl-hexadecanoyl, anteiso-C17) in the cytosol. anteisoheptadecanoyl-phosphatidylserine decarboxylase (EC 4.1.1.65), no gene assigned.
- H2O + 1,2-dianteisoheptadecanoyl-sn-glycerol 3-phosphate (14-methyl-hexadecanoyl, anteiso-C17) => 1,2-Dianteisoheptadecanoyl-sn-glycerol + phosphate in the cytosol. anteisoheptadecanoyl-phosphatidic acid phosphatase (EC 3.1.3.4), no gene assigned.
- 1,2-Dianteisoheptadecanoyl-sn-glycerol + UDPglucose <=> H+ + Monoglucosyl-1,2 dianteisoheptadecanoylglycerol + UDP in the cytosol. anteisoheptadecanoyl-UDP-glucosyltransferase (monoglucosyl), encoded by g.25284.CDS.2037.
- Monoglucosyl-1,2 dianteisoheptadecanoylglycerol + UDPglucose <=> Diglucosyl-1,2 dianteisoheptadecanoylglycerol + H+ + UDP in the cytosol. anteisoheptadecanoyl-UDP-glucosyltransferase (diglucosyl), encoded by g.25284.CDS.2037.
- 1,2-Dianteisoheptadecanoyl-sn-glycerol + ATP => ADP + H+ + 1,2-dianteisoheptadecanoyl-sn-glycerol 3-phosphate (14-methyl-hexadecanoyl, anteiso-C17) in the cytosol. anteisoheptadecanoyl-Diacylglycerol kinase (EC 2.7.1.107), encoded by g.25284.CDS.562.
- Glycerol 3-phosphate + H+ + fa1coa,Iso-C14:0 CoA Isotetradecanoyl-CoA => 1-isotetradecanoyl-sn-glycerol 3-phosphate (12-methyl-tridecanoyl, iso-C14) + CoA in the cytosol. isotetradecanoyl-glycerol-3-phosphate O-acyltransferase (EC 2.3.1.15), encoded by (g.25284.CDS.508) and (g.25284.CDS.2068).
- 1-isotetradecanoyl-sn-glycerol 3-phosphate (12-methyl-tridecanoyl, iso-C14) + fa1coa,Iso-C14:0 CoA Isotetradecanoyl-CoA => CoA + H+ + 1,2-diisotetradecanoyl-sn-glycerol 3-phosphate (12-methyl-tridecanoyl, iso-C14) in the cytosol. isotetradecanoyl-1-acylglycerol-3-phosphate O-acyltransferase (EC 2.3.1.51), encoded by g.25284.CDS.558.
- CTP + H+ + 1,2-diisotetradecanoyl-sn-glycerol 3-phosphate (12-methyl-tridecanoyl, iso-C14) => CDP-1,2-diisotetradecanoylglycerol (12-methyl-tridecanoyl, iso-C14) + Diphosphate in the cytosol. isotetradecanoyl-phosphatidate cytidylyltransferase (EC 2.7.7.41), encoded by g.25284.CDS.667.
- CDP-1,2-diisotetradecanoylglycerol (12-methyl-tridecanoyl, iso-C14) + Glycerol 3-phosphate => CMP + H+ + Phosphatidylglycerophosphate (12-methyltridecanoyl, iso-C14) in the cytosol. isotetradecanoyl-CDPdiacylglycerolsn-glycerol-3-phosphate 3-phosphatidyltransferase (EC 2.7.8.5), encoded by g.25284.CDS.682.

Subsystem: Glycerophospholipid metabolism